One subsystem of Lactobacillus parabuchneri strain FAM21829 (Tjmoutinho/Lactobacillus), a genome-scale metabolic model of Lentilactobacillus parabuchneri: 10 reactions and 10 genes.
The model file names no subsystems; reactions are grouped by the subsystem or pathway that their identifiers have in BiGG, VMH, KEGG or MetaCyc, so a group may be only a fragment of its pathway.

reaction | equation | compartment | EC | gene rule | PMID
ATP:4-(Cytidine 5'-diphospho)-2-C-methyl-D-erythritol 2-phosphotransferase | ATP + 4--cytidine5-diphospho-2-C-methyl-D-erythritol <-> ADP + H+ + 2-phospho-4--cytidine5-diphospho-2-C-methyl-D-erythritol | cytosol | 2.7.1.148 | 152331_._19_._peg_._1634 | -
ATP:(R)-mevalonate 5-phosphotransferase | ATP + Mevalonic acid <-> ADP + H+ + 5-phosphomevalonate | cytosol | 2.7.1.36 | (152331_._19_._peg_._2226 or 152331_._19_._peg_._2227) or 152331_._19_._peg_._985 | -
ATP:(R)-5-phosphomevalonate phosphotransferase | ATP + H+ + 5-phosphomevalonate <-> ADP + 5-diphosphomevalonate | cytosol | 2.7.4.2 | 152331_._19_._peg_._2229 | -
ATP:(R)-5-diphosphomevalonate carboxy-lyase (adding ATP; isopentenyl-diphosphate-forming) | ATP + 5-diphosphomevalonate -> ADP + Phosphate + CO2 + Isopentenyldiphosphate | cytosol | 4.1.1.33 | 152331_._19_._peg_._2228 | -
Isopentenyl-diphosphate delta3-delta2-isomerase | Isopentenyldiphosphate <-> DMAPP | cytosol | 5.3.3.2 | 152331_._19_._peg_._2230 | -
Dimethylallyl-diphosphate:isopentenyl-diphosphate | Isopentenyldiphosphate + DMAPP -> PPi + H+ + Geranyldiphosphate | cytosol | 2.5.1.1 | 152331_._19_._peg_._2151 | -
Geranyl-diphosphate:isopentenyl-diphosphate geranyltrans-transferase | Isopentenyldiphosphate + Geranyldiphosphate -> PPi + H+ + Farnesyldiphosphate | cytosol | 2.5.1.10 | 152331_._19_._peg_._2151 or 152331_._19_._peg_._2151 | -
Undecaprenyl diphosphate synthase | 8 Isopentenyldiphosphate + Farnesyldiphosphate <-> 8 PPi + 8 H+ + Bactoprenyl diphosphate | cytosol | 2.5.1.31 | 152331_._19_._peg_._2323 | -
(2E,6E)-farnesyl-diphosphate:isopentenyl-diphosphate farnesyltranstransferase (adding 3 isopentenyl units) | 3 Isopentenyldiphosphate + Farnesyldiphosphate -> 3 PPi + 3 H+ + all-trans-Hexaprenyl diphosphate | cytosol | 2.5.1.83 | - | -
(R)-Mevalonate:NAD+ oxidoreductase (CoA-acetylating) | 2 NAD + CoA + Mevalonic acid <-> 2 NADH + 2 H+ + HMG-CoA | cytosol | 1.1.1.88 | 152331_._19_._peg_._1625 | -

Subsystem: Terpenoid backbone biosynthesis